Vitamins and Cofactor Biosynthesis in an organism or community that the file does not name
Subsystem of SRR9222366.asm1 (Gibbons-Lab/2021_microbiome_course_data), a genome-scale metabolic model of an organism or community that the file does not name. It holds 7 reactions and 7 genes.
The model file names no subsystems; reactions are grouped by the subsystem or pathway that their identifiers have in BiGG, VMH, KEGG or MetaCyc, so a group may be only a fragment of its pathway.

1. Adenosylcobinamide-phosphate synthase (ADCPS1), EC 6.3.1.10
   Adenosyl-cobyric acid + 1-Aminopropan-2-ol + ATP => Adenosyl cobinamide + ADP + H+ + Phosphate  (cytosol)
   Genes: k79_1765_31 or k79_5254_1 or k79_6998_7

2. Adenosylcobinamide-phosphate synthase (ADCPS2), EC 6.3.1.10
   Adenosyl-cobyric acid + D-1-Aminopropan-2-ol O-phosphate + ATP => Adenosyl cobinamide phosphate + ADP + H+ + Phosphate  (cytosol)
   Genes: k79_1765_31 or k79_5254_1 or k79_6998_2 or k79_6998_7

3. Hydroxymethylpyrimidine kinase (CTP) (HMPK2)
   4-Amino-5-hydroxymethyl-2-methylpyrimidine + CTP => 4-Amino-2-methyl-5-phosphomethylpyrimidine + CDP + H+  (cytosol)
   Genes: k79_3361_3

4. Hydroxymethylpyrimidine kinase (UTP) (HMPK3)
   4-Amino-5-hydroxymethyl-2-methylpyrimidine + UTP => 4-Amino-2-methyl-5-phosphomethylpyrimidine + H+ + UDP  (cytosol)
   Genes: k79_3361_3

5. Hydroxymethylpyrimidine kinase (GTP) (HMPK4)
   4-Amino-5-hydroxymethyl-2-methylpyrimidine + GTP => 4-Amino-2-methyl-5-phosphomethylpyrimidine + GDP + H+  (cytosol)
   Genes: k79_3361_3

6. 5,10-methylenetetrahydrofolate reductase (FADH2) (MTHFR), EC 1.7.99.5
   FADH2 + H+ + 5,10-Methylenetetrahydrofolate => 5-Methyltetrahydrofolate + FAD  (cytosol)
   Genes: k79_319_10

7. Phosphopantothenate-cysteine ligase (PPNCL), EC 6.3.2.5
   D-4'-Phosphopantothenate + CTP + L-Cysteine => N-((R)-4-Phosphopantothenoyl)-L-cysteine + CDP + H+ + Phosphate  (cytosol)
   Genes: k79_5080_13

Genes: k79_1765_31, k79_5254_1, k79_6998_7, k79_6998_2, k79_3361_3, k79_319_10, k79_5080_13